112904.0 (lanl/friendlyNets): Sulfur metabolism
Organism: Enterococcus villorum
3 reactions and 1 gene.
The model file names no subsystems; reactions are grouped by the subsystem or pathway that their identifiers have in BiGG, VMH, KEGG or MetaCyc, so a group may be only a fragment of its pathway.

- 3-phosphoadenylylsulfate + trdrd -> Adenosine 3-5-bisphosphate + H+ + Sulfite + trdox in the cytosol. adenosine 3',5'-bisphosphate,sulfite:oxidized-thioredoxin oxidoreductase (3'-phosphoadenosine-5'-phosphosulfate -forming) (EC 1.8.4.8), encoded by WP_010752578.1.
- Sulfate + H+ + H2S2O3 -> Trithionate + H2O in the cytosol. Trithionate thiosulfohydrolase (EC 3.12.1.1), no gene assigned.
- 3 H2O + 3 NADP + H2S -> 3 NADPH + 3 H+ + Sulfite in the cytosol. hydrogen-sulfide:NADP+ oxidoreductase (EC 1.8.1.2, 1.8.2.2), no gene assigned.